A KEGG organism pathway
Organism: Bradyrhizobium sp. C-145 (Prokaryotes > Bacteria > Alphaproteobacteria > Bradyrhizobium)
Genes are placed on KEGG's reference pathway by orthology. The organism may not use every step.

Reactions:
  3-Cresol => 2,3-Dihydroxytoluene. 3-Cresol + Oxygen + NADPH + H+ <=> 2,3-Dihydroxytoluene + NADP+ + H2O (R03566, EC 1.14.13.7). Catalysed by phenol 2-monooxygenase (NADPH): LRP30_18675.
  3-Methyl-cis,cis-hexadienedioate => 4-Methylmuconolactone. 4-Methylmuconolactone <=> 3-Methyl-cis,cis-hexadienedioate (R05300, EC 5.5.1.1). Catalysed by muconate cycloisomerase: LRP30_02270.
  3-Methyl-cis,cis-hexadienedioate <=> 3-Methylmuconolactone (R09229, EC 5.5.1.1). Catalysed by muconate cycloisomerase: LRP30_02270.
  3-Chloro-2-methyldienelactone => 3-Chloro-2-methylmaleylacetate. 3-Chloro-2-methyldienelactone + H2O <=> 3-Chloro-2-methylmaleylacetate (R09220, EC 3.1.1.45). Catalysed by carboxymethylenebutenolidase: LRP30_09265, LRP30_10375, LRP30_43885.
  2-Chloro-5-methyl-cis-dienelactone => 2-Chloro-5-methylmaleylacetate. 2-Chloro-5-methyl-cis-dienelactone + H2O <=> 2-Chloro-5-methylmaleylacetate (R09222, EC 3.1.1.45). Catalysed by carboxymethylenebutenolidase: LRP30_09265, LRP30_10375, LRP30_43885.
  2-Chloro-5-methylmaleylacetate => 5-Methylmaleylacetate. 2-Chloro-5-methylmaleylacetate + NADH + H+ <=> 5-Methylmaleylacetate + NAD+ + Hydrochloric acid (R09223, EC 1.3.1.32). Catalysed by maleylacetate reductase: LRP30_14620.
  5-Methylmaleylacetate => 2-Methyl-3-oxoadipate. 5-Methylmaleylacetate + NADH + H+ <=> 2-Methyl-3-oxoadipate + NAD+ (R09224, EC 1.3.1.32). Catalysed by maleylacetate reductase: LRP30_14620.

This pathway is Toluene degradation - Bradyrhizobium sp. C-145.
KEGG pathway braz00623
Class: Metabolism > Xenobiotics biodegradation and metabolism
